One subsystem of ecoli1 (iGEM-IISERP/Dry-Lab-2021), a genome-scale metabolic model of Escherichia coli str. K-12 substr. MG1655: 275 reactions and 8 genes (part 2 of 2).

reaction | equation | compartment | EC | gene rule | PMID
L-methionine transport via diffusion (extracellular to periplasm) | L-Methionine [extracellular space] <-> L-Methionine [periplasm] | several | - | phoE [b0241] or ompF [b0929] or ompN [b1377] or ompC [b2215] | -
Mannitol transport via diffusion (extracellular to periplasm) | D-Mannitol [extracellular space] <-> D-Mannitol [periplasm] | several | - | ompN [b1377] or ompC [b2215] or phoE [b0241] or ompF [b0929] | -
Glucose 6-phosphate transport via diffusion (extracellular to periplasm) | D-Glucose 6-phosphate [extracellular space] <-> D-Glucose 6-phosphate [periplasm] | several | - | phoE [b0241] or ompF [b0929] or ompN [b1377] or ompC [b2215] | -
Sodium transport via diffusion (extracellular to periplasm) | Sodium [extracellular space] <-> Sodium [periplasm] | several | - | phoE [b0241] or ompF [b0929] or ompN [b1377] or ompC [b2215] | -
Molybdate transport via diffusion (extracellular to periplasm) | Molybdate [extracellular space] <-> Molybdate [periplasm] | several | - | phoE [b0241] or ompF [b0929] or ompN [b1377] or ompC [b2215] | -
Nickel transport via diffusion (extracellular to periplasm) | Nickel [extracellular space] <-> Nickel [periplasm] | several | - | phoE [b0241] or ompF [b0929] or ompN [b1377] or ompC [b2215] | -
Nicotinic acid transport via diffusion (extracellular to periplasm) | Nicotinate [extracellular space] <-> Nicotinate [periplasm] | several | - | phoE [b0241] or ompF [b0929] or ompN [b1377] or ompC [b2215] | -
Ammonia transport via diffusion (extracellular to periplasm) | Ammonium [extracellular space] <-> Ammonium [periplasm] | several | - | ompN [b1377] or ompC [b2215] or phoE [b0241] or ompF [b0929] | -
Hydrogen peroxide transport via diffusion (external) | Hydrogen peroxide [extracellular space] <-> Hydrogen peroxide [periplasm] | several | - | phoE [b0241] or ompF [b0929] or ompN [b1377] or ompC [b2215] | -
Adenine transport via diffusion (extracellular to periplasm) | Adenine [extracellular space] <-> Adenine [periplasm] | several | - | phoE [b0241] or ompF [b0929] or ompN [b1377] or ompC [b2215] | -
Arsenite transport via diffusion (extracellular to periplasm) | Arsenite [extracellular space] <-> Arsenite [periplasm] | several | - | phoE [b0241] or ompF [b0929] or ompN [b1377] or ompC [b2215] | -
Agmatine transport via diffusion (extracellular to periplasm) | Agmatine [extracellular space] <-> Agmatine [periplasm] | several | - | phoE [b0241] or ompF [b0929] or ompN [b1377] or ompC [b2215] | -
L-alanine transport via diffusion (extracellular to periplasm) | L-Alanine [extracellular space] <-> L-Alanine [periplasm] | several | - | phoE [b0241] or ompN [b1377] or ompC [b2215] or ompF [b0929] | -
Beta-alanine transport via diffusion (extracellular to periplasm) | Beta-Alanine [extracellular space] <-> Beta-Alanine [periplasm] | several | - | phoE [b0241] or ompF [b0929] or ompN [b1377] or ompC [b2215] | -
D-Alanine transport via diffusion (extracellular to periplasm) | D-Alanine [extracellular space] <-> D-Alanine [periplasm] | several | - | phoE [b0241] or ompF [b0929] or ompN [b1377] or ompC [b2215] | -
2-O-alpha-mannosyl-D-glycerate transport via diffusion (extracellular to periplasm) | 2(alpha-D-Mannosyl)-D-glycerate [extracellular space] <-> 2(alpha-D-Mannosyl)-D-glycerate [periplasm] | several | - | phoE [b0241] or ompF [b0929] or ompN [b1377] or ompC [b2215] | -
AMP transport via diffusion (extracellular to periplasm) | AMP [extracellular space] <-> AMP [periplasm] | several | - | ompC [b2215] or phoE [b0241] or ompF [b0929] or ompN [b1377] | -
D-fructuronate transport via diffusion (extracellular) | D-Fructuronate [extracellular space] <-> D-Fructuronate [periplasm] | several | - | phoE [b0241] or ompF [b0929] or ompN [b1377] or ompC [b2215] | -
L-arabinose transport via diffusion (extracellular to periplasm) | L-Arabinose [extracellular space] <-> L-Arabinose [periplasm] | several | - | phoE [b0241] or ompF [b0929] or ompN [b1377] or ompC [b2215] | -
L-arginine transport via diffusion (extracellular to periplasm) | L-Arginine [extracellular space] <-> L-Arginine [periplasm] | several | - | phoE [b0241] or ompF [b0929] or ompN [b1377] or ompC [b2215] | -
L-ascorbate transport via diffusion (extracellular to periplasm) | L-Ascorbate [extracellular space] <-> L-Ascorbate [periplasm] | several | - | phoE [b0241] or ompF [b0929] or ompN [b1377] or ompC [b2215] | -
D-glycerate transport via diffusion (extracellular to periplasm) | (R)-Glycerate [extracellular space] <-> (R)-Glycerate [periplasm] | several | - | phoE [b0241] or ompF [b0929] or ompN [b1377] or ompC [b2215] | -
Butyrate transport via diffusion (extracellular to periplasm) | Butyrate (n-C4:0) [extracellular space] <-> Butyrate (n-C4:0) [periplasm] | several | - | phoE [b0241] or ompF [b0929] or ompN [b1377] or ompC [b2215] | -
Choline transport via diffusion (extracellular to periplasm) | Choline [extracellular space] <-> Choline [periplasm] | several | - | phoE [b0241] or ompF [b0929] or ompN [b1377] or ompC [b2215] | -
S-methyl-L-methionine transport via diffusion (extracellular to periplasm) | S-Methyl-L-methionine [extracellular space] <-> S-Methyl-L-methionine [periplasm] | several | - | phoE [b0241] or ompF [b0929] or ompN [b1377] or ompC [b2215] | -
Iron (III) transport via diffusion (extracellular to periplasm) | Iron (Fe3+) [extracellular space] <-> Iron (Fe3+) [periplasm] | several | - | phoE [b0241] or ompF [b0929] or ompN [b1377] or ompC [b2215] | -
Magnesium (Mg+2) transport via diffusion (extracellular to periplasm) | Magnesium [extracellular space] <-> Magnesium [periplasm] | several | - | phoE [b0241] or ompF [b0929] or ompN [b1377] or ompC [b2215] | -
Zinc (Zn+2) transport via diffusion (extracellular to periplasm) | Zinc [extracellular space] <-> Zinc [periplasm] | several | - | phoE [b0241] or ompF [b0929] or ompN [b1377] or ompC [b2215] | -
Cadmium (Cd+2) transport via diffusion (extracellular to periplasm) | Cadmium [extracellular space] <-> Cadmium [periplasm] | several | - | phoE [b0241] or ompF [b0929] or ompN [b1377] or ompC [b2215] | -
CO2 transport via diffusion (extracellular to periplasm) | CO2 [extracellular space] <-> CO2 [periplasm] | several | - | phoE [b0241] or ompF [b0929] or ompN [b1377] or ompC [b2215] | -
L-carnitine transport via diffusion (extracellular to periplasm) | L-Carnitine [extracellular space] <-> L-Carnitine [periplasm] | several | - | phoE [b0241] or ompF [b0929] or ompN [b1377] or ompC [b2215] | -
Cobalt (Co+2) transport via diffusion (extracellular to periplasm) | Co2+ [extracellular space] <-> Co2+ [periplasm] | several | - | phoE [b0241] or ompF [b0929] or ompN [b1377] or ompC [b2215] | -
Deoxyinosine transport via diffusion (extracellular to periplasm) | Deoxyinosine [extracellular space] <-> Deoxyinosine [periplasm] | several | - | phoE [b0241] or ompF [b0929] or ompN [b1377] or ompC [b2215] | -
DIMP transport via diffusion (extracellular to periplasm) | DIMP C10H12N4O7P [extracellular space] <-> DIMP C10H12N4O7P [periplasm] | several | - | phoE [b0241] or ompF [b0929] or ompN [b1377] or ompC [b2215] | -
Dimethyl sulfide transport via diffusion (extracellular to periplasm) | Dimethyl sulfide [extracellular space] <-> Dimethyl sulfide [periplasm] | several | - | phoE [b0241] or ompF [b0929] or ompN [b1377] or ompC [b2215] | -
Cytosine transport via diffusion (extracellular to periplasm) | Cytosine [extracellular space] <-> Cytosine [periplasm] | several | - | phoE [b0241] or ompF [b0929] or ompN [b1377] or ompC [b2215] | -
Cyanate transport via diffusion (extracellular to periplasm) | Cyanate [extracellular space] <-> Cyanate [periplasm] | several | - | ompC [b2215] or phoE [b0241] or ompF [b0929] or ompN [b1377] | -
Mercury (Hg+2) transport via diffusion (extracellular to periplasm) | Mercury charged 2 [extracellular space] <-> Mercury charged 2 [periplasm] | several | - | phoE [b0241] or ompF [b0929] or ompN [b1377] or ompC [b2215] | -
Xanthosine transport via diffusion (extracellular to periplasm) | Xanthosine [extracellular space] <-> Xanthosine [periplasm] | several | - | phoE [b0241] or ompF [b0929] or ompN [b1377] or ompC [b2215] | -
L-cysteine transport via diffusion (extracellular to periplasm) | L-Cysteine [extracellular space] <-> L-Cysteine [periplasm] | several | - | phoE [b0241] or ompF [b0929] or ompN [b1377] or ompC [b2215] | -
Cytidine transport via diffusion (extracellular to periplasm) | Cytidine [extracellular space] <-> Cytidine [periplasm] | several | - | phoE [b0241] or ompF [b0929] or ompN [b1377] or ompC [b2215] | -
LalaDgluMdapDala (pentapeptide) transport via diffusion (extracellular to periplasm) | L-alanine-D-glutamate-meso-2,6-diaminoheptanedioate-D-alanine [extracellular space] <-> L-alanine-D-glutamate-meso-2,6-diaminoheptanedioate-D-alanine [periplasm] | several | - | phoE [b0241] or ompF [b0929] or ompN [b1377] or ompC [b2215] | -
Dihydroxyacetone transport via diffusion (extracellular to periplasm) | Dihydroxyacetone [extracellular space] <-> Dihydroxyacetone [periplasm] | several | - | phoE [b0241] or ompF [b0929] or ompN [b1377] or ompC [b2215] | -
Ethanol transport via diffusion (extracellular to periplasm) | Ethanol [extracellular space] <-> Ethanol [periplasm] | several | - | phoE [b0241] or ompF [b0929] or ompN [b1377] or ompC [b2215] | -
Decanoate transport via diffusion (extracellular to periplasm) | Decanoate (n-C10:0) [extracellular space] <-> Decanoate (n-C10:0) [periplasm] | several | - | phoE [b0241] or ompF [b0929] or ompN [b1377] or ompC [b2215] | -
Acetoacetate transport via diffusion (extracellular to periplasm) | Acetoacetate [extracellular space] <-> Acetoacetate [periplasm] | several | - | phoE [b0241] or ompF [b0929] or ompN [b1377] or ompC [b2215] | -
Deoxyguanosine transport via diffusion (extracellular to periplasm) | Deoxyguanosine [extracellular space] <-> Deoxyguanosine [periplasm] | several | - | phoE [b0241] or ompF [b0929] or ompN [b1377] or ompC [b2215] | -
H2s transport via diffusion (extracellular to periplasm) | Hydrogen sulfide [extracellular space] <-> Hydrogen sulfide [periplasm] | several | - | ompN [b1377] or ompC [b2215] or phoE [b0241] or ompF [b0929] | -
Tyramine transport via diffusion (extracellular to periplasm) | Tyramine [extracellular space] <-> Tyramine [periplasm] | several | - | phoE [b0241] or ompF [b0929] or ompN [b1377] or ompC [b2215] | -
CMP transport via diffusion (extracellular to periplasm) | CMP [extracellular space] <-> CMP [periplasm] | several | - | phoE [b0241] or ompF [b0929] or ompN [b1377] or ompC [b2215] | -
DUMP transport via diffusion (extracellular to periplasm) | DUMP [extracellular space] <-> DUMP [periplasm] | several | - | phoE [b0241] or ompF [b0929] or ompN [b1377] or ompC [b2215] | -
XMP transport via diffusion (extracellular to periplasm) | Xanthosine 5'-phosphate [extracellular space] <-> Xanthosine 5'-phosphate [periplasm] | several | - | phoE [b0241] or ompF [b0929] or ompN [b1377] or ompC [b2215] | -
LalaDgluMdap (tripeptide) transport via diffusion (extracellular to periplasm) | L-alanine-D-glutamate-meso-2,6-diaminoheptanedioate [extracellular space] <-> L-alanine-D-glutamate-meso-2,6-diaminoheptanedioate [periplasm] | several | - | phoE [b0241] or ompF [b0929] or ompN [b1377] or ompC [b2215] | -
GlcNAc-anhMurNAc transport via diffusion (extracellular to periplasm) | N-Acetyl-D-glucosamine(anhydrous)N-Acetylmuramic acid [extracellular space] <-> N-Acetyl-D-glucosamine(anhydrous)N-Acetylmuramic acid [periplasm] | several | - | phoE [b0241] or ompF [b0929] or ompN [b1377] or ompC [b2215] | -
Formaldehyde transport via diffusion (extracellular to periplasm) | Formaldehyde [extracellular space] <-> Formaldehyde [periplasm] | several | - | phoE [b0241] or ompF [b0929] or ompN [b1377] or ompC [b2215] | -
Copper (Cu+2) transport via diffusion (extracellular to periplasm) | Copper [extracellular space] <-> Copper [periplasm] | several | - | ompN [b1377] or ompC [b2215] or phoE [b0241] or ompF [b0929] | -
Chloride (Cl-1) transport via diffusion (extracellular to periplasm) | Chloride [extracellular space] <-> Chloride [periplasm] | several | - | phoE [b0241] or ompF [b0929] or ompN [b1377] or ompC [b2215] | -
D-cysteine transport via diffusion (extracellular to periplasm) | D-Cysteine [extracellular space] <-> D-Cysteine [periplasm] | several | - | phoE [b0241] or ompF [b0929] or ompN [b1377] or ompC [b2215] | -
GMP transport via diffusion (extracellular to periplasm) | GMP [extracellular space] <-> GMP [periplasm] | several | - | ompC [b2215] or phoE [b0241] or ompF [b0929] or ompN [b1377] | -
IMP transport via diffusion (extracellular to periplasm) | IMP [extracellular space] <-> IMP [periplasm] | several | - | phoE [b0241] or ompF [b0929] or ompN [b1377] or ompC [b2215] | -
Glycero-3-phospho-1-inositol transport via diffusion (extracellular to periplasm) | Sn-Glycero-3-phospho-1-inositol [extracellular space] <-> Sn-Glycero-3-phospho-1-inositol [periplasm] | several | - | phoE [b0241] or ompF [b0929] or ompN [b1377] or ompC [b2215] | -
Glycerophoglycerol transport via diffusion (extracellular to periplasm) | Glycerophosphoglycerol [extracellular space] <-> Glycerophosphoglycerol [periplasm] | several | - | phoE [b0241] or ompF [b0929] or ompN [b1377] or ompC [b2215] | -
Glycero-3-phosphoethanolamine transport via diffusion (extracellular to periplasm) | Sn-Glycero-3-phosphoethanolamine [extracellular space] <-> Sn-Glycero-3-phosphoethanolamine [periplasm] | several | - | ompF [b0929] or ompN [b1377] or ompC [b2215] or phoE [b0241] | -
Glycero-3-phosphocholine transport via diffusion (extracellular to periplasm) | Sn-Glycero-3-phosphocholine [extracellular space] <-> Sn-Glycero-3-phosphocholine [periplasm] | several | - | phoE [b0241] or ompF [b0929] or ompN [b1377] or ompC [b2215] | -
UMP transport via diffusion (extracellular to periplasm) | UMP [extracellular space] <-> UMP [periplasm] | several | - | ompF [b0929] or ompN [b1377] or ompC [b2215] or phoE [b0241] | -
D-glucose 1-phosphate transport via diffusion | D-Glucose 1-phosphate [extracellular space] <-> D-Glucose 1-phosphate [periplasm] | several | - | phoE [b0241] or ompF [b0929] or ompN [b1377] or ompC [b2215] | -
Shikimate transport via diffusion (extracellular to periplasm) | Shikimate [extracellular space] <-> Shikimate [periplasm] | several | - | phoE [b0241] or ompF [b0929] or ompN [b1377] or ompC [b2215] | -
Manganese (Mn+2) transport via diffusion (extracellular to periplasm) | Manganese [extracellular space] <-> Manganese [periplasm] | several | - | phoE [b0241] or ompF [b0929] or ompN [b1377] or ompC [b2215] | -
D-galactose 1-phosphate transport via diffusion (extracellular to periplasm) | Alpha-D-Galactose 1-phosphate [extracellular space] <-> Alpha-D-Galactose 1-phosphate [periplasm] | several | - | phoE [b0241] or ompF [b0929] or ompN [b1377] or ompC [b2215] | -
Superoxide anion transport via diffusion (extracellular to periplasm) | Superoxide anion [extracellular space] <-> Superoxide anion [periplasm] | several | - | ompN [b1377] or ompC [b2215] or phoE [b0241] or ompF [b0929] | -
L-homoserine transport via diffusion (extracellular to periplasm) | L-Homoserine [extracellular space] <-> L-Homoserine [periplasm] | several | - | phoE [b0241] or ompF [b0929] or ompN [b1377] or ompC [b2215] | -
SO2 transport via diffusion (extracellular to periplasm) | Sulfur dioxide [extracellular space] <-> Sulfur dioxide [periplasm] | several | - | phoE [b0241] or ompF [b0929] or ompN [b1377] or ompC [b2215] | -
DAMP transport via diffusion (extracellular to periplasm) | DAMP [extracellular space] <-> DAMP [periplasm] | several | - | phoE [b0241] or ompF [b0929] or ompN [b1377] or ompC [b2215] | -
DCMP transport via diffusion (extracellular to periplasm) | DCMP [extracellular space] <-> DCMP [periplasm] | several | - | phoE [b0241] or ompF [b0929] or ompN [b1377] or ompC [b2215] | -
DGMP transport via diffusion (extracellular to periplasm) | DGMP [extracellular space] <-> DGMP [periplasm] | several | - | phoE [b0241] or ompF [b0929] or ompN [b1377] or ompC [b2215] | -
DTMP transport via diffusion (extracellular to periplasm) | DTMP [extracellular space] <-> DTMP [periplasm] | several | - | phoE [b0241] or ompF [b0929] or ompN [b1377] or ompC [b2215] | -
O-Acetyl-L-serine transport via diffusion (extracellular to periplasm) | O-Acetyl-L-serine [extracellular space] <-> O-Acetyl-L-serine [periplasm] | several | - | ompN [b1377] or ompC [b2215] or phoE [b0241] or ompF [b0929] | -
D-alanyl-D-alanine (DalaDala) transport via diffusion (extracellular to periplasm) | D-Alanyl-D-alanine [extracellular space] <-> D-Alanyl-D-alanine [periplasm] | several | - | phoE [b0241] or ompF [b0929] or ompN [b1377] or ompC [b2215] | -
Malate transport via diffusion (extracellular to periplasm) | L-Malate [extracellular space] <-> L-Malate [periplasm] | several | - | phoE [b0241] or ompF [b0929] or ompN [b1377] or ompC [b2215] | -
Nitrate transport via diffusion (extracellular to periplasm) | Nitrate [extracellular space] <-> Nitrate [periplasm] | several | - | ompN [b1377] or phoE [b0241] or ompF [b0929] or ompC [b2215] | -
Ribose transport via diffusion (extracellular to periplasm) | D-Ribose [extracellular space] <-> D-Ribose [periplasm] | several | - | phoE [b0241] or ompF [b0929] or ompN [b1377] or ompC [b2215] | -
Thiamine transport via diffusion (extracellular to periplasm) | Thiamin [extracellular space] <-> Thiamin [periplasm] | several | - | phoE [b0241] or ompF [b0929] or ompN [b1377] or ompC [b2215] | -
L-xylulose transport via diffusion (extracellular to periplasm) | L-Xylulose [extracellular space] <-> L-Xylulose [periplasm] | several | - | phoE [b0241] or ompF [b0929] or ompN [b1377] or ompC [b2215] | -
Allose transport via diffusion (extracellular to periplasm) | D-Allose [extracellular space] <-> D-Allose [periplasm] | several | - | ompF [b0929] or phoE [b0241] or ompN [b1377] or ompC [b2215] | -
Dihydroxyphenylacetaldehyde transport via diffusion (extracellular to periplasm) | 3,4-Dihydroxyphenylacetaldehyde [extracellular space] <-> 3,4-Dihydroxyphenylacetaldehyde [periplasm] | several | - | phoE [b0241] or ompF [b0929] or ompN [b1377] or ompC [b2215] | -
L-proline transport via diffusion (extracellular to periplasm) | L-Proline [extracellular space] <-> L-Proline [periplasm] | several | - | ompN [b1377] or ompC [b2215] or phoE [b0241] or ompF [b0929] | -
2,3-diaminopropionate transport via diffusion | 2,3-diaminopropionate [extracellular space] <-> 2,3-diaminopropionate [periplasm] | several | - | phoE [b0241] or ompF [b0929] or ompN [b1377] or ompC [b2215] | -
Guanosine transport via diffusion (extracellular to periplasm) | Guanosine [extracellular space] <-> Guanosine [periplasm] | several | - | phoE [b0241] or ompF [b0929] or ompN [b1377] or ompC [b2215] | -
D-sorbitol transport via diffusion (extracellular to periplasm) | D-Sorbitol [extracellular space] <-> D-Sorbitol [periplasm] | several | - | phoE [b0241] or ompF [b0929] or ompN [b1377] or ompC [b2215] | -
Formate transport via diffusion (extracellular to periplasm) | Formate [extracellular space] <-> Formate [periplasm] | several | - | phoE [b0241] or ompF [b0929] or ompN [b1377] or ompC [b2215] | -
Glucose transport via diffusion (extracellular to periplasm) | D-Glucose [extracellular space] <-> D-Glucose [periplasm] | several | - | phoE [b0241] or ompF [b0929] or ompN [b1377] or ompC [b2215] | -
Alpha-ketoglutarate transport via diffusion (extracellular to periplasm) | 2-Oxoglutarate [extracellular space] <-> 2-Oxoglutarate [periplasm] | several | - | phoE [b0241] or ompF [b0929] or ompN [b1377] or ompC [b2215] | -
Allantoin transport via diffusion (extracellular to periplasm) | Allantoin [extracellular space] <-> Allantoin [periplasm] | several | - | phoE [b0241] or ompF [b0929] or ompN [b1377] or ompC [b2215] | -
L-asparagine transport via diffusion (extracellular to periplasm) | L-Asparagine [extracellular space] <-> L-Asparagine [periplasm] | several | - | phoE [b0241] or ompF [b0929] or ompN [b1377] or ompC [b2215] | -
Propanal transport via diffusion (extracellular to periplasm) | Propanal [extracellular space] <-> Propanal [periplasm] | several | - | phoE [b0241] or ompF [b0929] or ompN [b1377] or ompC [b2215] | -
Calcium (Ca+2) transport via diffusion (extracellular to periplasm) | Calcium [extracellular space] <-> Calcium [periplasm] | several | 3.6.3.8 | phoE [b0241] or ompF [b0929] or ompN [b1377] or ompC [b2215] | -
Copper (Cu+1) transport via diffusion (extracellular to periplasm) | Cu+ [extracellular space] <-> Cu+ [periplasm] | several | - | phoE [b0241] or ompF [b0929] or ompN [b1377] or ompC [b2215] | -
(R)-Propane-1,2-diol transport via diffusion (extracellular to periplasm) | (R)-Propane-1,2-diol [extracellular space] <-> (R)-Propane-1,2-diol [periplasm] | several | - | phoE [b0241] or ompF [b0929] or ompN [b1377] or ompC [b2215] | -
L-Prolinylglycine transport via diffusion (extracellular to periplasm) | L-Prolinylglycine [extracellular space] <-> L-Prolinylglycine [periplasm] | several | - | phoE [b0241] or ompF [b0929] or ompN [b1377] or ompC [b2215] | -
Fructose 6-phosphate transport via diffusion (extracellular to periplasm) | D-Fructose 6-phosphate [extracellular space] <-> D-Fructose 6-phosphate [periplasm] | several | - | phoE [b0241] or ompF [b0929] or ompN [b1377] or ompC [b2215] | -
D-glucosamine 6-phosphate transport via diffusion (extracellular to periplasm) | D-Glucosamine 6-phosphate [extracellular space] <-> D-Glucosamine 6-phosphate [periplasm] | several | - | phoE [b0241] or ompF [b0929] or ompN [b1377] or ompC [b2215] | -
L-Cysteinylglycine transport via diffusion (extracellular to periplasm) | Cys Gly [extracellular space] <-> Cys Gly [periplasm] | several | - | phoE [b0241] or ompF [b0929] or ompN [b1377] or ompC [b2215] | -
Glutathione (ox) transport via diffusion (extracellular to periplasm) | Oxidized glutathione [extracellular space] <-> Oxidized glutathione [periplasm] | several | - | phoE [b0241] or ompF [b0929] or ompN [b1377] or ompC [b2215] | -
Glutathione transport via diffusion (extracellular to periplasm) | Reduced glutathione [extracellular space] <-> Reduced glutathione [periplasm] | several | - | phoE [b0241] or ompF [b0929] or ompN [b1377] or ompC [b2215] | -
L-galactonate transport via diffusion (extracellular to periplasm) | L-Galactonate [extracellular space] <-> L-Galactonate [periplasm] | several | - | ompC [b2215] or ompN [b1377] or ompF [b0929] or phoE [b0241] | -
D-Malate transport via diffusion (extracellular to periplasm) | D-Malate [extracellular space] <-> D-Malate [periplasm] | several | - | ompN [b1377] or ompC [b2215] or phoE [b0241] or ompF [b0929] | -
Orotate transport via diffusion (extracellular to periplasm) | Orotate [extracellular space] <-> Orotate [periplasm] | several | - | ompN [b1377] or ompF [b0929] or ompC [b2215] or phoE [b0241] | -
5-Dehydro-D-gluconate transport via diffusion (extracellular to periplasm) | 5-Dehydro-D-gluconate [extracellular space] <-> 5-Dehydro-D-gluconate [periplasm] | several | - | ompN [b1377] or phoE [b0241] or ompF [b0929] or ompC [b2215] | -
Tungstate transport via diffusion (extracellular to periplasm) | Tungstate [extracellular space] <-> Tungstate [periplasm] | several | - | ompF [b0929] or ompC [b2215] or ompN [b1377] or phoE [b0241] | -
5-Methylthio-D-ribose transport via proton diffusion (extracellular to periplasm) | 5-Methylthio-D-ribose [extracellular space] <-> 5-Methylthio-D-ribose [periplasm] | several | - | ompN [b1377] or ompF [b0929] or ompC [b2215] or phoE [b0241] | -
Propionate transport via diffusion | Propionate (n-C3:0) [extracellular space] <-> Propionate (n-C3:0) [periplasm] | several | - | phoE [b0241] or ompN [b1377] or ompF [b0929] or ompC [b2215] | -
Psicoselysine transporter via diffusion (extracellular) | Psicoselysine [extracellular space] <-> Psicoselysine [periplasm] | several | - | ompF [b0929] or ompC [b2215] or ompN [b1377] or phoE [b0241] | -
Thymine transport via diffusion (extracellular to periplasm) | Thymine [extracellular space] <-> Thymine [periplasm] | several | - | phoE [b0241] or ompN [b1377] or ompC [b2215] or ompF [b0929] | -
L-alanyl-D-glutamate transport via diffusion (extracellular to periplasm) | L-alanine-D-glutamate [extracellular space] <-> L-alanine-D-glutamate [periplasm] | several | - | ompC [b2215] or ompN [b1377] or phoE [b0241] or ompF [b0929] | -
3-hydroxypropionate transport via diffusion (extracellular to periplasm) | 3-Hydroxypropanoate [extracellular space] <-> 3-Hydroxypropanoate [periplasm] | several | - | ompN [b1377] or ompF [b0929] or ompC [b2215] or phoE [b0241] | -
Minocycline transport via diffusion (extracellular to periplasm) | Minocycline [extracellular space] <-> Minocycline [periplasm] | several | - | ompN [b1377] or phoE [b0241] or ompF [b0929] or ompC [b2215] | -
Doxorubicin transport via diffusion (extracellular to periplasm) | Doxorubicin [extracellular space] <-> Doxorubicin [periplasm] | several | - | ompF [b0929] or ompC [b2215] or ompN [b1377] or phoE [b0241] | -
Selenate transport via diffusion (extracellular to periplasm) | Selenate [extracellular space] <-> Selenate [periplasm] | several | - | ompN [b1377] or ompF [b0929] or ompC [b2215] or phoE [b0241] | -
Methanol transport via diffusion (extracellular to periplasm) | Methanol [extracellular space] <-> Methanol [periplasm] | several | - | ompF [b0929] or ompN [b1377] or ompC [b2215] or phoE [b0241] | -
Tetracycline transport via diffusion (extracellular to periplasm) | Tetracycline [extracellular space] <-> Tetracycline [periplasm] | several | - | ompF [b0929] or phoE [b0241] or ompN [b1377] or ompC [b2215] | -
Chloramphenicol transport via diffusion (extracellular to periplasm) | Chloramphenicol [extracellular space] <-> Chloramphenicol [periplasm] | several | - | ompC [b2215] or ompF [b0929] or ompN [b1377] or phoE [b0241] | -
L-alanyl-L-glutamate transport via diffusion (extracellular to periplasm) | L-alanine-L-glutamate [extracellular space] <-> L-alanine-L-glutamate [periplasm] | several | - | ompN [b1377] or phoE [b0241] or ompF [b0929] or ompC [b2215] | -
Selenite transport via diffusion (extracellular to periplasm) | Selenite [extracellular space] <-> Selenite [periplasm] | several | - | ompN [b1377] or ompF [b0929] or ompC [b2215] or phoE [b0241] | -
D-tartrate transport via diffusion (extracellular to periplasm) | D-tartrate [extracellular space] <-> D-tartrate [periplasm] | several | - | ompN [b1377] or ompC [b2215] or phoE [b0241] or ompF [b0929] | -
Biotin transport via diffusion (extracellular to periplasm) | Biotin [extracellular space] <-> Biotin [periplasm] | several | - | ompC [b2215] or ompN [b1377] or phoE [b0241] or ompF [b0929] | -
Arbutin transport via diffusion (extracellular to periplasm) | Arbutin [extracellular space] -> Arbutin [periplasm] | several | - | ompC [b2215] or ompF [b0929] or ompN [b1377] or phoE [b0241] | -
Pyridoxal transport via diffusion (extracellular) | Pyridoxal [extracellular space] <-> Pyridoxal [periplasm] | several | - | ompC [b2215] or ompF [b0929] or ompN [b1377] or phoE [b0241] | -
Pyridoxine transport via diffusion (extracellular) | Pyridoxine [extracellular space] <-> Pyridoxine [periplasm] | several | - | ompC [b2215] or ompF [b0929] or ompN [b1377] or phoE [b0241] | -
D-xylonate transport via diffusion (extracellular) | D-Xylonate [extracellular space] <-> D-Xylonate [periplasm] | several | - | ompN [b1377] or ompF [b0929] or ompC [b2215] | -
Pyridoxamine transport via diffusion (extracellular) | Pyridoxamine [extracellular space] <-> Pyridoxamine [periplasm] | several | - | ompC [b2215] or ompF [b0929] or ompN [b1377] or phoE [b0241] | -
Pseudouridine transport via diffusion (extracellular to periplasm) | Pseudouridine [extracellular space] <-> Pseudouridine [periplasm] | several | - | ompF [b0929] or ompN [b1377] or ompC [b2215] or phoE [b0241] | -
Chitobiose transport via diffusion (extracellular to periplasm) | N,N'-diacetylchitobiose [extracellular space] <-> N,N'-diacetylchitobiose [periplasm] | several | - | ompC [b2215] or ompF [b0929] or ompN [b1377] or phoE [b0241] or chiP [b0681] | -
D-carnitine transport via diffusion (extracellular to periplasm) | D-Carnitine [extracellular space] <-> D-Carnitine [periplasm] | several | - | ompN [b1377] or ompC [b2215] or phoE [b0241] or ompF [b0929] | -
Uric acid transport | Urate [extracellular space] <-> Urate [periplasm] | several | - | ompC [b2215] or phoE [b0241] or ompF [b0929] or ompN [b1377] | -
Fluoride transport via diffusion | Fluoride [periplasm] <-> Fluoride [extracellular space] | several | - | phoE [b0241] or ompF [b0929] or ompC [b2215] or ompN [b1377] | -
L cystine transport via diffusion extracellular to periplasm | L Cystine [extracellular space] <-> L Cystine [periplasm] | several | - | ompF [b0929] or phoE [b0241] or ompN [b1377] or ompC [b2215] | -
Fusidic acid transport via diffusion (extracellular to periplasm) | Fusidic acid [extracellular space] <-> Fusidic acid [periplasm] | several | - | ompC [b2215] or ompF [b0929] or ompN [b1377] or phoE [b0241] | -
Quinate transport via diffusion (extracellular to periplasm) | Quinate [extracellular space] <-> Quinate [periplasm] | several | - | ompC [b2215] or ompN [b1377] or phoE [b0241] or ompF [b0929] | -

Subsystem: Transport, Outer Membrane Porin